One subsystem of Bacteroides fragilis YCH46 (ModelSEED/ProjectNotebooks), a genome-scale metabolic model of Bacteroides fragilis YCH46: 7 reactions and 9 genes.
The model file names no subsystems; reactions are grouped by the subsystem or pathway that their identifiers have in BiGG, VMH, KEGG or MetaCyc, so a group may be only a fragment of its pathway.

reaction | equation | compartment | EC | gene rule | PMID
D-mannonate hydro-lyase | D-Mannonate → H2O + 2-keto-3-deoxygluconate | cytosol | 4.2.1.8 | peg_310 | -
D-Galacturonate ketol-isomerase | D-Galacturonate ⇌ D-Tagaturonate | cytosol | 5.3.1.12 | peg_2067 | -
D-Glucuronate ketol-isomerase | Glucuronate ⇌ D-Fructuronate | cytosol | 5.3.1.12 | peg_2067 | -
D-Mannonate:NAD+ 5-oxidoreductase | D-Mannonate + NAD ⇌ NADH + H+ + D-Fructuronate | cytosol | 1.1.1.57 | peg_311 | -
D-Xylose ketol-isomerase | Xylose ⇌ D-Lyxulose | cytosol | 5.3.1.5 | peg_1980 | -
ATP:D-xylulose 5-phosphotransferase | D-Lyxulose + ATP ⇌ D-Xylulose5-phosphate + ADP | cytosol | 2.7.1.17 | peg_1979 | -
UDPglucose:NAD+ oxidoreductase | UDP-glucose + H2O + 2 NAD ⇌ 2 NADH + 3 H+ + UDPglucuronate | cytosol | 1.1.1.22 | peg_3973 or peg_2458 or peg_2645 or peg_2071 | -

Subsystem: Pentose and glucuronate interconversions